One subsystem of results_no_weight_file (opencobra/cobratoolbox), a genome-scale metabolic model of Escherichia coli str. K-12 substr. MG1655: 8 reactions and 19 genes.

1. acetate kinase, EC 2.7.2.1, 2.7.2.15
   Acetate + ATP ⇌ Acetyl phosphate + ADP  (cytosol)
   Genes: (ackA) or (tdcD) or (purT)

2. phosphotransacetylase, EC 2.3.1.8
   Acetyl-CoA + Phosphate ⇌ Acetyl phosphate + Coenzyme A  (cytosol)
   Genes: (pta) or (eutD)

3. acetyl-CoA synthetase, EC 6.2.1.1
   Acetate + ATP + Coenzyme A → Acetyl-CoA + AMP + Diphosphate  (cytosol)
   Genes: acs

4. acetaldehyde dehydrogenase (acetylating), EC 1.2.1.10
   Acetaldehyde + Coenzyme A + Nicotinamide adenine dinucleotide ⇌ Acetyl-CoA + H+ + Nicotinamide adenine dinucleotide - reduced  (cytosol)
   Genes: (mhpF) or (adhE)

5. alcohol dehydrogenase (ethanol), EC 1.1.1.1, 1.1.1.71
   Ethanol + Nicotinamide adenine dinucleotide ⇌ Acetaldehyde + H+ + Nicotinamide adenine dinucleotide - reduced  (cytosol)
   Genes: (frmA) or (adhE) or (adhP)

6. D-lactate dehydrogenase, EC 1.1.1.28
   D-Lactate + Nicotinamide adenine dinucleotide ⇌ H+ + Nicotinamide adenine dinucleotide - reduced + Pyruvate  (cytosol)
   Genes: (dld) or (ldhA)

7. pyruvate formate lyase, EC 2.3.1.54
   Coenzyme A + Pyruvate → Acetyl-CoA + Formate  (cytosol)
   Genes: (pflD and pflC) or (grcA) and (pflA and pflB) or (pflA and tdcE) or (pflA and pflB)

8. oxaloacetate decarboxylase, EC 1.1.1.38, 1.1.1.40, 4.1.1.3
   H+ + Oxaloacetate → CO2 + Pyruvate  (cytosol)
   Genes: eda

Genes: mhpF, adhE, ackA, tdcD, purT, acs, frmA, adhP, dld, ldhA, eda, pflD, pflC, grcA, pflA, pflB, tdcE, pta, eutD

Subsystem: Pyruvate Metabolism